Path2Models BMID000000141827: Sulfur metabolism
Organism: Hydrogenobaculum sp. 3684
1 reaction and 1 gene.
The model assigns no subsystems; reactions are grouped by the KEGG pathway of their KEGG reaction, so a group may be only a fragment of its pathway. Arrows are two-way because the pipeline did not curate directions.

1. O3-acetyl-L-serine:hydrogen-sulfide 2-amino-2-carboxyethyltransferase, EC 2.5.1.65
   O-acetyl-L-serine + hydrogen sulfide <-> L-cysteine + acetate  (intracellular)
   Genes: hyd:Hyd3684_0230
   Evidence: PMID 9847135